One subsystem of AGORA 1.03 Corynebacterium glucuronolyticum ATCC 51867, a genome-scale metabolic model of Corynebacterium glucuronolyticum ATCC 51867: 8 reactions and 8 genes.

1. Erythrose 4-phosphate dehydrogenase, EC 1.2.1.72
   D-Erythrose 4-phosphate + H2O + NAD+ <-> 4-Phospho-D-erythronate + 2 H+ + NADH  (cytosol)
   Genes: 548477.4.peg.679

2. Erythronate 4-phosphate (4per) dehydrogenase, EC 1.1.1.290
   4-Phospho-D-erythronate + NAD+ <-> H+ + NADH + 2-Oxo-3-hydroxy-4-phosphobutanoate  (cytosol)
   Genes: 548477.4.peg.2385 or 548477.4.peg.879

3. O-Phospho-4-hydroxy-L-threonine:2-oxoglutarate aminotransferase, EC 2.6.1.52
   L-glutamate(1-) + 2-Oxo-3-hydroxy-4-phosphobutanoate <-> 2-Oxoglutarate + O-Phospho-4-hydroxy-L-threonine  (cytosol)
   Genes: 548477.4.peg.2080

4. 4-Hydroxy-L-threonine synthase, EC 4.2.3, 4.2.3.1
   H2O + O-Phospho-4-hydroxy-L-threonine -> 4-Hydroxy-L-threonine + phosphate  (cytosol)
   Genes: g.2213.peg.1259

5. Pyridoxine biosynthesis glutamine amidotransferase
   Glyceraldehyde 3-phosphate + L-glutamine + D-ribulose 5-phosphate(2-) -> L-glutamate(1-) + 3 H2O + H+ + phosphate + Pyridoxal 5-phosphate  (cytosol)
   Genes: 548477.4.peg.612

6. Pyridoxamine Kinase, EC 2.7.1.35
   ATP + Pyridoxamine -> ADP + H+ + Pyridoxamine 5-phosphate  (cytosol)
   Genes: g.2213.peg.1643

7. Pyridoxal Kinase, EC 2.7.1.35
   ATP + Pyridoxal -> ADP + H+ + Pyridoxal 5-phosphate  (cytosol)
   Genes: 548477.4.peg.1921

8. Pyridoxine Kinase, EC 2.7.1.35
   ATP + Pyridoxine -> ADP + H+ + Pyridoxine 5-phosphate  (cytosol)
   Genes: g.2213.peg.1643

Subsystem: Vitamin B6 metabolism